Valine, leucine, and isoleucine metabolism in Escherichia coli KTE129
Subsystem of AGORA2 Escherichia coli KTE129, a genome-scale metabolic model of Escherichia coli KTE129, version 2.01. It holds 33 reactions and 37 genes.

- 2 isobutyryl-CoA(4-) + O2 -> 2 2-Methylprop-2-enoyl-CoA + 2 H2O in the cytosol. acyl-CoA dehydrogenase (Isobutiryl-CoA) (EC 1.3.8.1), encoded by WIS_RS23670. MetaNetX MNXR428.
- L-2-aminoadipate(1-) + 3 ATP + L-cysteine + H2O + L-valine <-> 3 AMP + delta(L-2-Aminoadipyl)-L-cysteinyl-D-valine + 3 H+ + 3 Diphosphate in the cytosol. L-2-aminohexanedioate:L-cysteine:L-valine ligase (AMP-forming, valine-inverting), encoded by WP_000593255.1.
- L-leucine <-> (3R)-beta-Leucine in the cytosol. (2S)-alpha-Leucine 2,3-aminomutase, encoded by WIS_RS12755 or WP_001298341.1.
- (R)-2,3-Dihydroxy-3-methylbutanoate -> 3-methyl-2-oxobutanoate + H2O in the cytosol. dihydroxy-acid dehydratase (2,3-dihydroxy-3-methylbutanoate) (EC 4.2.1.9), encoded by 1169384.3.4101.peg. MetaNetX MNXR68691.
- 3-Carboxy-3-hydroxy-4-methylpentanoate + CoA + H+ <-> 3-methyl-2-oxobutanoate + Acetyl-CoA + H2O in the cytosol. 3-methyl-2-oxobutanoate synthase (EC 2.3.3.13, 4.1.3.12), encoded by 1169384.3.4981.peg. MetaNetX MNXR3135.
- 2-Oxoglutarate + L-valine <-> 3-methyl-2-oxobutanoate + L-glutamate in the cytosol. Valine Transaminase (EC 2.6.1.42, 2.6.1.6), encoded by 1169384.3.4100_18.peg. KEGG R01214; MetaNetX MNXR96230.
- Pyruvate + L-valine <-> 3-methyl-2-oxobutanoate + L-alanine in the cytosol. Valine-pyruvate aminotransferase, reversible (EC 2.6.1.66), encoded by 1169384.3.3897.peg. MetaNetX MNXR5342.
- 2-Oxoglutarate + L-isoleucine <-> 3-methyl-2-oxopentanoate + L-glutamate in the cytosol. Isoleucine Transaminase (EC 2.6.1.42), encoded by 1169384.3.4100_18.peg. Rhea 24804; KEGG R02199; MetaNetX MNXR96228.
- 3-methyl-2-oxopentanoate + CoA + NAD+ -> 2-methylbutanoyl-CoA(4-) + CO2 + NADH in the cytosol. 2-oxoisovalerate dehydrogenase (acylating; 3-methyl-2-oxopentanoate) (EC 1.2.1.25), no gene assigned. MetaNetX MNXR79602.
- 2 2-methylbutanoyl-CoA(4-) + O2 -> 2 2-methylcrotonoyl-CoA(4-) + 2 H2O in the cytosol. (S)-2-methylbutanoyl-CoA:oxygen 2,3-oxidoreductase (EC 1.3.8.1), encoded by WIS_RS23670. MetaNetX MNXR79601.
- 2-Oxoglutarate + L-leucine <-> 4-methyl-2-oxopentanoate + L-glutamate in the cytosol. Leucine Transaminase (EC 2.6.1.42, 2.6.1.6, 2.6.1.67), encoded by 1169384.3.4100_18.peg. Rhea 18324; KEGG R01090; MetaNetX MNXR96229.
- 4-methyl-2-oxopentanoate + CoA + NAD+ <-> CO2 + Isovaleryl-CoA + NADH in the cytosol. 2-oxoisovalerate dehydrogenase (acylating; 4-methyl-2-oxopentaoate) (EC 1.2.1.25), no gene assigned. MetaNetX MNXR3955.
- 3-hydroxy-2-methylpropanoate + NAD+ -> 2-methyl-3-oxopropanoate + H+ + NADH in the cytosol. 3 hydroxyisobutyrate dehydrogenase (EC 1.1.1.31), encoded by WIS_RS04500 or WIS_RS12165. MetaNetX MNXR2960.
- D-erythro-3-Methylmalate + NAD+ -> 2-Oxobutanoate + CO2 + NADH in the cytosol. (2R,3S)-3-methylmalate:NAD+ oxidoreductase, encoded by 1169384.3.4980.peg.
- 2-Oxobutanoate + Hydroxy ethyl Thiamin diphosphate <-> (S)-2-Aceto-2-hydroxybutanoate + Thiamine diphosphate in the cytosol. (S)-2-Aceto-2-hydroxybutanoate pyruvate-lyase (carboxylating) (EC 2.2.1.6), encoded by 1169384.3.4005_7.peg or 1169384.3.4006_6.peg or 1169384.3.4098_6.peg or 1169384.3.4099_7.peg or 1169384.3.4985_6.peg or 1169384.3.4986_7.peg. MetaNetX MNXR79679.
- (S)-2-Aceto-2-hydroxybutanoate <-> (R)-3-Hydroxy-3-methyl-2-oxopentanoate in the cytosol. (S)-2-Aceto-2-hydroxybutanoate isomerase (EC 1.1.1.86, 5.4.99.3), encoded by (WIS_RS04960 or WP_001296589.1) or (WIS_RS04960 or WP_001296589.1). MetaNetX MNXR76597.
- (R)-2,3-Dihydroxy-3-methylpentanoate + NADP+ <-> (R)-3-Hydroxy-3-methyl-2-oxopentanoate + H+ + NADPH in the cytosol. (R)-2,3-Dihydroxy-3-methylpentanoate:NADP+ oxidoreductase (EC 1.1.1.86), encoded by (WIS_RS04960 or WP_001296589.1) or (WP_001296589.1 or WIS_RS04960). MetaNetX MNXR83171.
- (S)-2-Aceto-2-hydroxybutanoate + H+ + NADPH <-> (R)-2,3-Dihydroxy-3-methylpentanoate + NADP+ in the cytosol. ketol-acid reductoisomerase (2-Acetolactate) (EC 1.1.1.86), encoded by 1169384.3.4104.peg.
- (R)-2,3-Dihydroxy-3-methylpentanoate -> 3-methyl-2-oxopentanoate + H2O in the cytosol. Dihydroxy-acid dehydratase (2,3-dihydroxy-3-methylpentanoate) (EC 4.2.1.9), encoded by 1169384.3.4101.peg. MetaNetX MNXR79704.
- H+ + Pyruvate + Thiamine diphosphate -> CO2 + Hydroxy ethyl Thiamin diphosphate in the cytosol. pyruvatethiamin diphosphate acetaldehydetransferase (EC 2.2.1.6), encoded by ((WIS_RS00780 or WIS_RS05465 or WIS_RS04990) and (WP_001252744.1 or WIS_RS00775 or WIS_RS04985 or WIS_RS05470)) or (WIS_RS24310 or WP_000003820.1) or WP_000168476.1. MetaNetX MNXR73600.
- (S)-2-Acetolactate + Thiamine diphosphate <-> Hydroxy ethyl Thiamin diphosphate + Pyruvate in the cytosol. 2-Acetolactate pyruvate-lyase (carboxylating) (EC 2.2.1.6), encoded by 1169384.3.4005_7.peg or 1169384.3.4006_6.peg or 1169384.3.4098_6.peg or 1169384.3.4099_7.peg or 1169384.3.4985_6.peg or 1169384.3.4986_7.peg. MetaNetX MNXR70454.
- H+ + 2 Pyruvate -> (S)-2-Acetolactate + CO2 in the cytosol. acetolactate synthase (EC 2.2.1.6), encoded by WP_000168476.1. MetaNetX MNXR68259.
- (S)-2-Acetolactate <-> 2-Oxo-3-hydroxyisovalerate in the cytosol. (S)-2-Acetolactate isomerase (EC 5.4.99.3, 1.1.1.86), encoded by 1169384.3.4104.peg. MetaNetX MNXR74397.
- (R)-2,3-Dihydroxy-3-methylbutanoate + NADP+ <-> 2-Oxo-3-hydroxyisovalerate + H+ + NADPH in the cytosol. ketol-acid reductoisomerase (2,3-dihydroxy-3-methylbutanoate) (EC 1.1.1.86), encoded by 1169384.3.4104.peg. MetaNetX MNXR74267.
- (R)-2,3-Dihydroxy-3-methylbutanoate + NADP+ <-> (S)-2-Acetolactate + H+ + NADPH in the cytosol. ketol-acid reductoisomerase (2,3-dihydroxy-3-methylbutanoate) (EC 1.1.1.86), encoded by 1169384.3.4104.peg. MetaNetX MNXR69294.
- S-Acetyldihydrolipoamide + Thiamine diphosphate -> Hydroxy ethyl Thiamin diphosphate + lipoamide in the cytosol. Lipoamide synthase (EC 1.2.4.1), encoded by WIS_RS24310 or WP_000003820.1. MetaNetX MNXR79609.
- 3-Carboxy-2-hydroxy-4-methylpentanoate + NAD+ <-> 3-Carboxy-4-methyl-2-oxopentanoate + H+ + NADH in the cytosol. 3-isopropylmalate dehydrogenase (EC 1.1.1.85), encoded by 1169384.3.4980.peg. MetaNetX MNXR3132.
- 3-Carboxy-4-methyl-2-oxopentanoate + H+ -> 4-methyl-2-oxopentanoate + CO2 in the cytosol. 2-Oxo-4-methyl-3-carboxypentanoate decarboxylation (EC 1.1.1.85), no gene assigned. MetaNetX MNXR3962.
- 3-Carboxy-2-hydroxy-4-methylpentanoate <-> 2-Isopropylmaleate + H2O in the cytosol. 3-isopropylmalate dehydratase (EC 4.2.1.33), encoded by 1169384.3.4978_16.peg or 1169384.3.4979_15.peg. MetaNetX MNXR3134.
- 2-Isopropylmaleate + H2O <-> 3-Carboxy-3-hydroxy-4-methylpentanoate in the cytosol. 2-isopropylmalate hydratase (EC 4.2.1.33), encoded by 1169384.3.4978_16.peg or 1169384.3.4979_15.peg. MetaNetX MNXR3133.
- 2-methylacetoacetyl-CoA(4-) + CoA -> Acetyl-CoA + Propanoyl-CoA in the cytosol. 2-Methylacetyl-CoA thiolase (EC 2.3.1.16), encoded by WP_001540252.1 or WP_001539258.1 or WIS_RS12160 or WIS_RS04505. MetaNetX MNXR342.
- L-erythro-3-Methylmalyl-CoA <-> H2O + H+ + Mesaconyl-CoA in the cytosol. (2R,3S)-2-methylmalyl-CoA hydro-lyase (2-methylfumaryl-CoA-forming), encoded by WIS_RS12165 or WIS_RS04500.
- CoA + NAD+ + Propanal -> H+ + NADH + Propanoyl-CoA in the cytosol. methylmalonate-semialdehyde dehydrogenase (propanol) (EC 1.2.1.27), encoded by WIS_RS22850. MetaNetX MNXR3606.